One subsystem of Mus musculus (SchroederLabWSU/ecMMU1868-TPS), a genome-scale metabolic model of Mus musculus: 26 reactions and 10 genes.

1. ATP:pantetheine 4'-phosphotransferase, EC 2.7.1.33, 2.7.1.34
   ATP + Pantetheine => ADP + H+ + Pantetheine 4-Phosphate  (cytoplasm)
   Genes: Pank3

2. Pyrophasphatase (dephospho-CoA) (reversible), EC 3.6.1.9
   AMP + 2 H+ + Pantetheine 4-Phosphate => Dephospho Coenzyme A + H2O  (cytoplasm)
   Genes: Enpp3

3. Dephospho-CoA kinase, EC 2.7.1.24
   ATP + Dephospho Coenzyme A => ADP + CoA + H+  (cytoplasm)
   Genes: Coasy

4. Pyrophasphatase (dephospho-CoA), EC 3.6.1.9
   Dephospho Coenzyme A + H2O => AMP + 2 H+ + Pantetheine 4-Phosphate  (cytoplasm)
   Genes: Enpp3

5. Pyrophasphatase (dephospho-CoA) (reversible), EC 3.6.1.9
   AMP + 2 H+ + Pantetheine 4-Phosphate => Dephospho Coenzyme A + H2O  (cytoplasm)
   Genes: Enpp1

6. Pyrophasphatase (dephospho-CoA), EC 3.6.1.9
   Dephospho Coenzyme A + H2O => AMP + 2 H+ + Pantetheine 4-Phosphate  (cytoplasm)
   Genes: Enpp1

7. Pantetheine-phosphate adenylyltransferase, EC 2.7.7.3
   ATP + H+ + Pantetheine 4-Phosphate => Dephospho Coenzyme A + Diphosphate  (cytoplasm)
   Genes: Coasy

8. ATP:pantetheine 4'-phosphotransferase, EC 2.7.1.33, 2.7.1.34
   ATP + Pantetheine => ADP + H+ + Pantetheine 4-Phosphate  (cytoplasm)
   Genes: Pank2

9. ATP:pantetheine 4'-phosphotransferase, EC 2.7.1.33, 2.7.1.34
   ATP + Pantetheine => ADP + H+ + Pantetheine 4-Phosphate  (cytoplasm)
   Genes: Pank1

10. ATP:pantetheine 4'-phosphotransferase, EC 2.7.1.33, 2.7.1.34
   ATP + Pantetheine => ADP + H+ + Pantetheine 4-Phosphate  (cytoplasm)
   Genes: Pank4

11. Pyrophasphatase (dephospho-CoA, extracellular), EC 3.6.1.9
   Dephospho Coenzyme A + H2O => AMP + 2 H+ + Pantetheine 4-Phosphate  (extracellular)

12. Phosphatase, Extracellular, EC 3.1.3.-
   H2O + Pantetheine 4-Phosphate => Orthophosphate + Pantetheine  (extracellular)

13. Pantothenate kinase, EC 2.7.1.33
   ATP + (R)-Pantothenate => D-4-Phosphopantothenate + ADP + H+  (cytoplasm)
   Genes: Pank3

14. Phosphopantothenate-cysteine ligase, EC 6.3.2.5
   D-4-Phosphopantothenate + Cytidine-5'-Triphosphate + L-Cysteine => N-((R)-4-Phosphopantothenoyl)-L-Cysteine + Cytidine 5'-Monophosphate + H+ + Diphosphate  (cytoplasm)
   Genes: Ppcs

15. Phosphopantothenoylcysteine decarboxylase, EC 4.1.1.36
   N-((R)-4-Phosphopantothenoyl)-L-Cysteine + H+ => CO2 + Pantetheine 4-Phosphate  (cytoplasm)
   Genes: Ppcdc

16. 4'-Phosphopantothenate:L-cysteine ligase, EC 6.3.2.5
   D-4-Phosphopantothenate + ATP + L-Cysteine => N-((R)-4-Phosphopantothenoyl)-L-Cysteine + AMP + H+ + Diphosphate  (cytoplasm)
   Genes: Ppcs

17. Pantothenate kinase, EC 2.7.1.33
   ATP + (R)-Pantothenate => D-4-Phosphopantothenate + ADP + H+  (cytoplasm)
   Genes: Pank2

18. Pantothenate kinase, EC 2.7.1.33
   ATP + (R)-Pantothenate => D-4-Phosphopantothenate + ADP + H+  (cytoplasm)
   Genes: Pank1

19. Pantothenate kinase, EC 2.7.1.33
   ATP + (R)-Pantothenate => D-4-Phosphopantothenate + ADP + H+  (cytoplasm)
   Genes: Pank4

20. ATP:pantothenate 4-phosphotransferase Pantothenate and CoA biosynthesis EC:2.7.1.33, EC 2.7.1.34
   ATP + Pantetheine => ADP + H+ + Pantetheine 4-Phosphate  (mitochondrion)
   Genes: Pank3

21. Panthetheine phosphate adenylyltransferase, EC 2.7.7.3
   ATP + H+ + Pantetheine 4-Phosphate => Dephospho Coenzyme A + Diphosphate  (mitochondrion)
   Genes: Coasy

22. Dephospho CoA kinase  mitochondrial, EC 2.7.1.24
   ATP + Dephospho Coenzyme A => ADP + CoA + H+  (mitochondrion)
   Genes: Coasy

23. ATP:pantothenate 4-phosphotransferase Pantothenate and CoA biosynthesis EC:2.7.1.33, EC 2.7.1.34
   ATP + Pantetheine => ADP + H+ + Pantetheine 4-Phosphate  (mitochondrion)
   Genes: Pank2

24. ATP:pantothenate 4-phosphotransferase Pantothenate and CoA biosynthesis EC:2.7.1.33, EC 2.7.1.34
   ATP + Pantetheine => ADP + H+ + Pantetheine 4-Phosphate  (mitochondrion)
   Genes: Pank1

25. ATP:pantothenate 4-phosphotransferase Pantothenate and CoA biosynthesis EC:2.7.1.33, EC 2.7.1.34
   ATP + Pantetheine => ADP + H+ + Pantetheine 4-Phosphate  (mitochondrion)
   Genes: Pank4

26. 3-hydroxyisobutyryl-Coenzyme A hydrolase (mitochondrial), EC 3.1.2.4
   3-Hydroxypropanoyl Coenzyme A + H2O => 3-Hydroxypropionate + CoA + H+  (mitochondrion)
   Genes: Hibch

Subsystem: CoA synthesis